645127.4 (emmamglass/ProbioticsAndWomensHealth): genome-scale metabolic model of Corynebacterium kroppenstedtii DSM 44385
File 645127.4.sbml in the GitHub repository emmamglass/ProbioticsAndWomensHealth.

The model has 1053 reactions, 1136 metabolites and 748 genes. Metabolites by compartment: cytosol 1089, extracellular 47.
The model file names no subsystems; reactions are grouped by the subsystem or pathway that their identifiers have in BiGG, VMH, KEGG or MetaCyc, so a group may be only a fragment of its pathway.

Subsystems (reactions, genes):
- Reactions with no subsystem: 100, 86
- Purine metabolism: 76, 82
- Exchange and demand reactions: 48, 0
- Porphyrin and chlorophyll metabolism: 44, 51
- Pyrimidine metabolism: 41, 46
- Transport: 38, 0
- Glycolysis / Gluconeogenesis: 28, 36
- Arginine and proline metabolism: 26, 24
- Cysteine and methionine metabolism: 26, 28
- Glycine, serine and threonine metabolism: 23, 28
- Phenylalanine, tyrosine and tryptophan biosynthesis: 18, 25
- Alanine, aspartate and glutamate metabolism: 18, 26
- Ubiquinone and other terpenoid-quinone biosynthesis: 17, 18
- Valine, leucine and isoleucine biosynthesis: 17, 10
- One carbon pool by folate: 15, 13
- Glycerophospholipid metabolism: 14, 16
- Pentose phosphate pathway: 14, 14
- Fatty acid elongation: 14, 9
- Nicotinate and nicotinamide metabolism: 14, 14
- Phenylalanine metabolism: 13, 22
- Starch and sucrose metabolism: 13, 17
- Valine, leucine and isoleucine degradation: 13, 16
- Amino sugar and nucleotide sugar metabolism: 13, 10
- Terpenoid backbone biosynthesis: 13, 11
- Folate biosynthesis: 12, 13
- Pantothenate and CoA biosynthesis: 12, 11
- Citrate cycle (TCA cycle): 12, 14
- Pyruvate metabolism: 10, 16
- Riboflavin metabolism: 10, 11
- Fatty Acid Degradation: 10, 17
- Lysine biosynthesis: 10, 18
- Chlorocyclohexane and chlorobenzene degradation: 10, 4
- Histidine metabolism: 10, 11
- Fructose and mannose metabolism: 10, 12
- Fatty acid biosynthesis: 9, 10
- Glutathione metabolism: 9, 6
- Peptidoglycan biosynthesis: 8, 11
- Glycerolipid metabolism: 8, 15
- Tyrosine metabolism: 8, 4
- Drug metabolism - other enzymes: 8, 10
- Galactose metabolism: 8, 9
- Glyoxylate and dicarboxylate metabolism: 7, 17
- Sulfur metabolism: 7, 11
- Thiamine metabolism: 7, 7
- Carotenoid biosynthesis: 7, 2
- Limonene and pinene degradation: 7, 8
- Tryptophan metabolism: 7, 7
- Chloroalkane and chloroalkene degradation: 7, 6
- Streptomycin biosynthesis: 7, 10
- Steroid biosynthesis: 7, 1
- Biotin metabolism: 6, 6
- Selenocompound metabolism: 6, 19
- Benzoate degradation: 6, 9
- Nitrogen metabolism: 6, 9
- Glucosinolate biosynthesis: 6, 1
- beta-Alanine metabolism: 5, 11
- Pentose and glucuronate interconversions: 5, 4
- Propanoate metabolism: 5, 8
- Methane metabolism: 5, 5
- Steroid hormone biosynthesis: 5, 2
- Cyanoamino acid metabolism: 5, 4
- Butanoate metabolism: 5, 2
- D-Glutamine and D-glutamate metabolism: 4, 7
- Taurine and hypotaurine metabolism: 4, 4
- Vitamin B6 metabolism: 4, 3
- Lipoic acid metabolism: 3, 3
- Lipopolysaccharide biosynthesis: 3, 3
- Nitrotoluene degradation: 3, 1
- fatty acid beta-oxidation II (peroxisome): 3, 5
- Biosynthesis of unsaturated fatty acids: 3, 5
- Aminobenzoate degradation: 3, 4
- Lysine degradation: 3, 6
- D-Alanine metabolism: 3, 5
- Drug metabolism - cytochrome P450: 3, 2
- Synthesis and degradation of ketone bodies: 3, 2
- N-Glycan biosynthesis: 2, 3
- Phenylpropanoid biosynthesis: 2, 3
- molybdenum cofactor biosynthesis: 2, 6
- Geraniol degradation: 2, 4
- Biosynthesis of siderophore group nonribosomal peptides: 2, 3
- Arachidonic acid metabolism: 2, 1
- Fluorobenzoate degradation: 2, 2
- Toluene degradation: 2, 2
- Carbon fixation in photosynthetic organisms: 2, 2
- Styrene degradation: 2, 3
- Naphthalene degradation: 2, 2
- Inositol phosphate metabolism: 2, 2
- Bisphenol degradation: 2, 1
- Aminoacyl-tRNA biosynthesis: 2, 3
- Sphingolipid metabolism: 2, 2
- superpathway of cytosolic glycolysis (plants), pyruvate dehydrogenase and TCA cycle: 1, 6
- unsaturated, even numbered fatty acid beta-oxidation: 1, 4
- Steroid degradation: 1, 1
- Ascorbate and aldarate metabolism: 1, 1
- pyruvate fermentation to acetate and lactate I: 1, 8
- glycerol degradation V: 1, 5
- Biosynthesis of 12-, 14- and 16-membered macrolides: 1, 1
- methanol oxidation to carbon dioxide: 1, 2
- Phosphonate and phosphinate metabolism: 1, 1
- Ether lipid metabolism: 1, 1
- Biosynthesis of ansamycins: 1, 1
- Biosynthesis of type II polyketide products: 1, 1
- Clavulanic acid biosynthesis: 1, 1
- Metabolism of xenobiotics by cytochrome P450: 1, 2
- Retinol metabolism: 1, 2
- superpathway of seleno-compound metabolism: 1, 1
- enterobacterial common antigen biosynthesis: 1, 1
- phenazine-1-carboxylate biosynthesis: 1, 1
- cyanate degradation: 1, 2
- Butirosin and neomycin biosynthesis: 1, 1
- Carbon fixation pathways in prokaryotes: 1, 2
- acetyl-CoA fermentation to butanoate II: 1, 2
- poly(ribitol phosphate) wall teichoic acid biosynthesis I (B. subtilis): 1, 0
- L-lysine biosynthesis I: 1, 0
- L-methionine biosynthesis IV (archaea): 1, 0
- rubber biosynthesis: 1, 0
- 4-aminophenol degradation: 1, 0
- nitrate reduction I (denitrification): 1, 0
- iron reduction and absorption: 1, 0
- nitrite-dependent anaerobic methane oxidation: 1, 0
- nitrogen fixation II (flavodoxin): 1, 0
- 1,3-propanediol biosynthesis (engineered): 1, 0
- C4 photosynthetic carbon assimilation cycle, NAD-ME type: 1, 0

Biomass reaction Biomass Reaction: 0.4 Protein biosynthesis + 0.15 RNA transcription + 0.05 DNA replication + 0.05 Lipid + 0.2 Cell Wall polymer + 0.2 Cofactor Pool + 20 H2O + 20 ATP => Biomass + 20 ADP + 20 Phosphate